Lactobacillus uvarum DSM 19971 (Tjmoutinho/Lactobacillus): Exchange and demand reactions
Organism: Liquorilactobacillus uvarum DSM 19971
92 reactions.

Boundary reactions, extracellular, both ways: H+; L-methionine R-oxide; Pb; Glycine; L-alanylglycine; ala-L-Thr-L; ala-L-glu-L; Salicin; Cd2+; GLUM; D-Fructose; H2O; L-Glutamate; Na+; Cu2+; D-Mannitol; Cys-Gly; NH3; Ni2+; Fe2+; Maltose; Glycerol; Gly-Met; Phosphate; L-Methionine; Choline sulfate; Choline; ala-L-asp-L; Sucrose; Dulcose; Gly-Phe; D-Serine; GABA; L-Serine; Xylose; D-Methionine; N-Acetyl-D-glucosamine; Butyro-betaine; Gly-Cys; Ursin; XAN; Gly-Gln; Allantoin; Riboflavin; Sorbitol; D-Alanine; L-Malate; 2-Oxoglutarate; Cytosine; Mg; D-Mannose; Thiamin; L-Lysine; BET; Gly-Tyr; fe3; Mn2+; Co2+; ARSENOBETAINE; L-Methionine S-oxide; Cl-; Hg2+; Ala-Leu; gly-asp-L; D-Glucose; TRHL; HYXN; crotonobetaine; gly-pro-L; Gly-Leu; BIOT; O2; gly-glu-L; Ala-Gln; Uracil; met-L-ala-L; gly-asn-L; K+; Ala-His; CELB; L-Inositol; CO2; Ca2+; L-Isoleucine; Zn2+; Heme; Sulfate; ocdca; Spermidine; Folate; PAN.

Boundary reactions, cytosol, both ways: Biomass.